Arginine and proline metabolism in Lactobacillus crispatus ST1
Subsystem of Lactobacillus crispatus ST1 (Tjmoutinho/Lactobacillus), a genome-scale metabolic model of Lactobacillus crispatus ST1. It holds 11 reactions and 9 genes.
The model file names no subsystems; reactions are grouped by the subsystem or pathway that their identifiers have in BiGG, VMH, KEGG or MetaCyc, so a group may be only a fragment of its pathway.

1. Creatinine iminohydrolase, EC 3.5.4.1, 3.5.4.21
   H2O + H+ + Creatinine ⇌ NH3 + N-Methylhydantoin  (cytosol)
   Genes: 748671_._3_._peg_._906

2. 1-Pyrroline-4-hydroxy-2-carboxylate aminohydrolase (decyclizing), EC 3.5.4.22
   NH3 + 2,5-Dioxopentanoate → H2O + H+ + 1-Pyrroline-4-hydroxy-2-carboxylate  (cytosol)
   Genes: 748671_._3_._peg_._908

3. L-glutamate 5-semialdehyde dehydratase (spontaneous)
   L-Glutamate5-semialdehyde → H2O + H+ + 1-Pyrroline-5-carboxylate  (cytosol)

4. gamma-glutamyl-gamma aminobutyric acid dehydrogenase, EC 1.2.1.-
   H2O + NADP + gamma-glutamyl-gamma-butyraldehyde → NADPH + 2 H+ + gamma-Glutamyl-GABA  (cytosol)
   Genes: 748671_._3_._peg_._857

5. L-Arginine iminohydrolase, EC 3.5.3.6
   H2O + L-Arginine → NH3 + Citrulline  (cytosol)
   Genes: 748671_._3_._peg_._1222 or 748671_._3_._peg_._1222

6. N2-Acetyl-L-ornithine amidohydrolase, EC 3.5.1.14, 3.5.1.16
   H2O + N-Acetylornithine ⇌ Acetate + Ornithine  (cytosol)
   Genes: 748671_._3_._peg_._1007

7. L-ornithine carboxy-lyase (putrescine-forming), EC 4.1.1.17
   Ornithine + H+ → CO2 + Putrescine  (cytosol)
   Genes: 748671_._3_._peg_._1049 or 748671_._3_._peg_._851

8. Carbamoyl-phosphate:L-ornithine carbamoyltransferase, EC 2.1.3.3
   Ornithine + Carbamoylphosphate → Phosphate + H+ + Citrulline  (cytosol)
   Genes: 748671_._3_._peg_._1219 or 748671_._3_._peg_._1221

9. 4-aminobutanal:NAD+ 1-oxidoreductase, EC 1.2.1.-, 1.2.1.19, 1.2.1.3
   H2O + NAD + 4-Aminobutanal → NADH + 2 H+ + GABA  (cytosol)
   Genes: 748671_._3_._peg_._857

10. rxn05126, EC 1.2.1.-
   H2O + NAD + gamma-glutamyl-gamma-butyraldehyde → NADH + 2 H+ + gamma-Glutamyl-GABA  (cytosol)
   Genes: 748671_._3_._peg_._857

11. N2-succinyl-L-arginine iminohydrolase (decarboxylating), EC 2.6.1.69, 3.5.3.23
   2 H2O + 2 H+ + N2-Succinyl-L-arginine → CO2 + 2 NH3 + N2-Succinyl-L-ornithine  (cytosol)
   Genes: 748671_._3_._peg_._1222

Genes: 748671_._3_._peg_._906, 748671_._3_._peg_._1049, 748671_._3_._peg_._851, 748671_._3_._peg_._908, 748671_._3_._peg_._857, 748671_._3_._peg_._1222, 748671_._3_._peg_._1007, 748671_._3_._peg_._1219, 748671_._3_._peg_._1221